# Metabolic pathways - Bacillus safensis (part 5 of 7)
KEGG pathway bsaf01100
Organism: Bacillus safensis (Prokaryotes > Bacteria > Bacilli > Bacillus)
The steps and any description are KEGG's general ones. This genome's genes are matched to them by orthology.

Further reactions
  UDP-N-acetyl-2-amino-2-deoxy-D-glucuronate <=> UDP-2-acetamido-2-deoxy-alpha-D-ribo-hex-3-uluronate. UDP-N-acetyl-2-amino-2-deoxy-D-glucuronate + NAD+ <=> UDP-2-acetamido-2-deoxy-alpha-D-ribo-hex-3-uluronate + NADH + H+ (R10140, EC 1.1.1.335). Catalysed by UDP-N-acetyl-2-amino-2-deoxyglucuronate dehydrogenase: BSL056_02015.
  Decaprenol phosphate + UDP-N-acetyl-D-glucosamine <=> GlcNAc-pyrophosphoryldecaprenol. UDP-N-acetyl-D-glucosamine + Decaprenol phosphate <=> UMP + GlcNAc-pyrophosphoryldecaprenol (R12075, EC 2.7.8.35). Catalysed by UDP-GlcNAc:undecaprenyl-phosphate/decaprenyl-phosphate GlcNAc-1-phosphate transferase: BSL056_17745.
  1D-myo-Inositol 3-phosphate <=> myo-Inositol. 1D-myo-Inositol 3-phosphate + H2O <=> myo-Inositol + Orthophosphate (R01187, EC 3.1.3.25). Catalysed by myo-inositol-1(or 4)-monophosphatase: BSL056_07090.
  N4-Acetylaminobutanal <=> 4-Acetamidobutanoate. N4-Acetylaminobutanal + NAD+ + H2O <=> 4-Acetamidobutanoate + NADH + H+ (R05050, EC 1.2.1.3). Catalysed by aldehyde dehydrogenase (NAD+): BSL056_10030, BSL056_10470, BSL056_18825.
  UDP-alpha-D-galactose <=> UDP-glucose. UDP-glucose <=> UDP-alpha-D-galactose (R00291, EC 5.1.3.2). Catalysed by UDP-glucose 4-epimerase: BSL056_17770, BSL056_18955.
  1-Acyl-sn-glycerol 3-phosphate <=> Phosphatidate. Phosphatidate + CoA <=> 1-Acyl-sn-glycerol 3-phosphate + Acyl-CoA (R02241, EC 2.3.1.51). Catalysed by 1-acyl-sn-glycerol-3-phosphate acyltransferase: BSL056_04785, BSL056_10755.
  [Lipoyl-carrier protein E2]-N6-octanoyl-L-lysine <=> Enzyme N6-(dihydrolipoyl)lysine. [Lipoyl-carrier protein E2]-N6-octanoyl-L-lysine + [Fe-S] cluster scaffold protein carrying a [4Fe-4S]2+ cluster + 2 S-Adenosyl-L-methionine + 2 Reduced [2Fe-2S] ferredoxin + 8 H+ <=> Enzyme N6-(dihydrolipoyl)lysine + [Fe-S] cluster scaffold protein + 2 Hydrogen sulfide + 4 Fe2+ + 2 L-Methionine + 2 5'-Deoxyadenosine + 2 Oxidized [2Fe-2S] ferredoxin (R12423, EC 2.8.1.8). Catalysed by lipoyl synthase: BSL056_16290.
  2,5-Dioxopentanoate <=> 2-Oxoglutarate. 2,5-Dioxopentanoate + NADP+ + H2O <=> 2-Oxoglutarate + NADPH + H+ (R00264, EC 1.2.1.3). Catalysed by aldehyde dehydrogenase (NAD+): BSL056_10030, BSL056_10470, BSL056_18825.
  dTDP-4-amino-4,6-dideoxy-D-galactose <=> dTDP-4-acetamido-4,6-dideoxy-alpha-D-galactose. Acetyl-CoA + dTDP-4-amino-4,6-dideoxy-D-galactose <=> CoA + dTDP-4-acetamido-4,6-dideoxy-alpha-D-galactose (R10142, EC 2.3.1.210). Catalysed by dTDP-4-amino-4,6-dideoxy-D-galactose acyltransferase: BSL056_18775.
  Pectin <=> Pectate. Pectin + n H2O <=> n Methanol + Pectate (R02362, EC 3.1.1.11). Catalysed by pectinesterase: BSL056_10200.
  Phosphatidate <=> CDP-diacylglycerol. CTP + Phosphatidate <=> Diphosphate + CDP-diacylglycerol (R01799, EC 2.7.7.41). Catalysed by phosphatidate cytidylyltransferase: BSL056_08060.
  L-Arogenate <=> L-Phenylalanine. L-Arogenate <=> L-Phenylalanine + H2O + CO2 (R00691, EC 4.2.1.51). Catalysed by prephenate dehydratase: BSL056_13315.
  L-Glutamate 5-semialdehyde <=> L-Glutamate. L-Glutamate 5-semialdehyde + NADP+ + H2O <=> L-Glutamate + NADPH + H+ (R13148, EC 1.2.1.88). Catalysed by 1-pyrroline-5-carboxylate dehydrogenase: BSL056_01830.
  D-Glucose 1-phosphate <=> D-Glucose 6-phosphate (R08639, EC 5.4.2.2). Catalysed by phosphoglucomutase: BSL056_04680.
  UDP-N-acetyl-alpha-D-glucosamine <=> UDP-N-acetyl-D-mannosamine (R00420, EC 5.1.3.14). Catalysed by UDP-N-acetylglucosamine 2-epimerase (non-hydrolysing): BSL056_17825.
  Hexadecanoic acid <=> Palmitoyl-CoA. ATP + Hexadecanoic acid + CoA <=> AMP + Palmitoyl-CoA + Diphosphate (R01280, EC 6.2.1.3). Catalysed by long-chain-fatty-acid---CoA ligase: BSL056_05135, BSL056_14280.
  D-Ribose 5-phosphate <=> 5-Phospho-alpha-D-ribose 1-diphosphate. ATP + D-Ribose 5-phosphate <=> AMP + 5-Phospho-alpha-D-ribose 1-diphosphate (R01049, EC 2.7.6.1). Catalysed by ribose-phosphate pyrophosphokinase: BSL056_00330.
  D-Ribose 5-phosphate + D-Glyceraldehyde 3-phosphate + L-Glutamine <=> Pyridoxal phosphate. D-Ribose 5-phosphate + D-Glyceraldehyde 3-phosphate + L-Glutamine <=> Pyridoxal phosphate + L-Glutamate + 3 H2O + Orthophosphate (R10089, EC 4.3.3.6). Catalysed by pyridoxal 5'-phosphate synthase pdxS subunit: BSL056_00085; pyridoxal 5'-phosphate synthase pdxT subunit: BSL056_00090.
  2-Oxoadipate <=> Glutaryl-CoA. 2-Oxoadipate + CoA + NAD+ <=> Glutaryl-CoA + CO2 + NADH + H+ (R01933, EC 1.2.1.-). Catalysed by dihydrolipoyl dehydrogenase: BSL056_02580, BSL056_06040, BSL056_06210, BSL056_07050, BSL056_11915; 2-oxoglutarate dehydrogenase E2 component (dihydrolipoamide succinyltransferase): BSL056_10495.
  Cadaverine <=> N-Hydroxycadaverine. Cadaverine + FADH2 + Oxygen <=> N-Hydroxycadaverine + FAD + H2O (R13598, EC 1.14.13.-). Catalysed by putrescine/cadaverine/1,3-diaminopropane N-hydroxylase: BSL056_04920, BSL056_05415.
  Presqualene diphosphate <=> 4,4'-Diapophytoene. Presqualene diphosphate <=> 4,4'-Diapophytoene + Diphosphate (R09793, EC 2.5.1.96). Catalysed by 4,4'-diapophytoene synthase: BSL056_05360.
  4,4'-Diapophytoene <=> 4,4'-Diaponeurosporene. 4,4'-Diapophytoene + 3 FAD <=> 4,4'-Diaponeurosporene + 3 FADH2 (R07653, EC 1.3.8.2). Catalysed by 4,4'-diapophytoene desaturase: BSL056_05350.
  Malonyl-[acyl-carrier protein] + Hexadecanoyl-[acp] <=> 3-Oxostearoyl-[acp]. Hexadecanoyl-[acp] + Malonyl-[acyl-carrier protein] <=> 3-Oxostearoyl-[acp] + Acyl-carrier protein + CO2 (R07762, EC 2.3.1.179). Catalysed by 3-oxoacyl-[acyl-carrier-protein] synthase II: BSL056_01200, BSL056_05590.
  3-Oxostearoyl-[acp] <=> (3R)-3-Hydroxyoctadecanoyl-[acyl-carrier protein]. 3-Oxostearoyl-[acp] + NADPH + H+ <=> (3R)-3-Hydroxyoctadecanoyl-[acyl-carrier protein] + NADP+ (R07763, EC 1.1.1.100). Catalysed by 3-oxoacyl-[acyl-carrier protein] reductase: BSL056_06215, BSL056_06220, BSL056_06695, BSL056_07745, fabG, BSL056_16650.
  (3R)-3-Hydroxyoctadecanoyl-[acyl-carrier protein] <=> (2E)-Octadecenoyl-[acp]. (3R)-3-Hydroxyoctadecanoyl-[acyl-carrier protein] <=> (2E)-Octadecenoyl-[acp] + H2O (R07764, EC 2.3.1.-, 4.2.1.-). Catalysed by 3-hydroxyacyl-[acyl-carrier-protein] dehydratase: BSL056_18125.
  (2E)-Octadecenoyl-[acp] <=> Octadecanoyl-[acyl-carrier protein]. (2E)-Octadecenoyl-[acp] + NADH + H+ <=> Octadecanoyl-[acyl-carrier protein] + NAD+ (R07765, EC 1.3.1.9). Catalysed by enoyl-[acyl-carrier protein] reductase I: BSL056_05785.
  Octanoic acid <=> [Lipoyl-carrier protein E2]-N6-octanoyl-L-lysine. ATP + Octanoic acid + Lipoyl-carrier protein E2 <=> [Lipoyl-carrier protein E2]-N6-octanoyl-L-lysine + AMP + Diphosphate (R12429, EC 6.3.1.20). Catalysed by lipoate---protein ligase: BSL056_05130.
  Retinol <=> Retinal. Retinol + NAD+ <=> Retinal + NADH + H+ (R02124, EC 1.1.1.1). Catalysed by S-(hydroxymethyl)glutathione dehydrogenase / alcohol dehydrogenase: BSL056_01460.
  CoA <=> Acyl-carrier protein. CoA + Apo-[acyl-carrier protein] <=> Adenosine 3',5'-bisphosphate + Acyl-carrier protein (R01625, EC 2.7.8.7, 2.7.8.-). Catalysed by holo-[acyl-carrier protein] synthase: BSL056_02490; 4'-phosphopantetheinyl transferase: BSL056_01960.
  Butanoyl-CoA <=> Acetoacetyl-CoA. Butanoyl-CoA + Acetoacetate <=> Butanoic acid + Acetoacetyl-CoA (R01365, EC 2.8.3.9). Catalysed by acetate CoA/acetoacetate CoA-transferase alpha subunit: BSL056_03235; acetate CoA/acetoacetate CoA-transferase beta subunit: BSL056_03240.
  Acetoacetyl-CoA <=> Acetoacetate. Acetoacetyl-CoA + Acetate <=> Acetoacetate + Acetyl-CoA (R01359, EC 2.8.3.8). Catalysed by acetate CoA/acetoacetate CoA-transferase alpha subunit: BSL056_03235; acetate CoA/acetoacetate CoA-transferase beta subunit: BSL056_03240.
  Acetoacetyl-CoA <=> (S)-3-Hydroxybutanoyl-CoA. (S)-3-Hydroxybutanoyl-CoA + NADP+ <=> Acetoacetyl-CoA + NADPH + H+ (R01976, EC 1.1.1.157). Catalysed by 3-hydroxybutyryl-CoA dehydrogenase: BSL056_18475.
  3-Oxopropanoate <=> beta-Alanine. beta-Alanine + 2-Oxoglutarate <=> 3-Oxopropanoate + L-Glutamate (R00908, EC 2.6.1.19). Catalysed by 4-aminobutyrate aminotransferase / (S)-3-amino-2-methylpropionate transaminase / 5-aminovalerate transaminase: BSL056_02115.
  Propanoyl-CoA <=> Propanoyl phosphate. Propanoyl-CoA + Orthophosphate <=> Propanoyl phosphate + CoA (R00921, EC 2.3.1.8). Catalysed by phosphate acetyltransferase: BSL056_18680.
  Propanoyl-CoA <=> 2-Methylacetoacetyl-CoA. Propanoyl-CoA + Acetyl-CoA <=> CoA + 2-Methylacetoacetyl-CoA (R00927, EC 2.3.1.16). Catalysed by acetyl-CoA acyltransferase: BSL056_16510.
  Propanoyl-CoA <=> Enzyme N6-(S-propyldihydrolipoyl)lysine. Propanoyl-CoA + Enzyme N6-(dihydrolipoyl)lysine <=> CoA + Enzyme N6-(S-propyldihydrolipoyl)lysine (R10998, EC 2.3.1.168). Catalysed by 2-oxoisovalerate dehydrogenase E2 component (dihydrolipoyl transacylase): BSL056_11900.
  Fumarate <=> L-Aspartate. L-Aspartate <=> Fumarate + Ammonia (R00490, EC 4.3.1.1). Catalysed by aspartate ammonia-lyase: BSL056_16875, BSL056_19330.
  L-Glutamate <=> L-Glutamine. L-Glutamine + H2O <=> L-Glutamate + Ammonia (R00256, EC 3.5.1.2, 6.3.5.5). Catalysed by glutaminase: BSL056_01500, BSL056_07155; carbamoyl-phosphate synthase large subunit: BSL056_05535, BSL056_07545; carbamoyl-phosphate synthase small subunit: BSL056_05530, BSL056_07540; phosphoribosylformylglycinamidine synthase subunit PurQ / glutaminase: BSL056_03180.
  2-Oxoglutaramate <=> 2-Oxoglutarate. 2-Oxoglutaramate + H2O <=> 2-Oxoglutarate + Ammonia (R00269, EC 3.5.1.3). Catalysed by omega-amidase: BSL056_01805.
  L-Glutamate <=> D-Glutamate (R00260, EC 5.1.1.3). Catalysed by glutamate racemase: BSL056_13890.
  2-Oxoglutarate <=> L-Glutamate. 2 L-Glutamate + NADP+ <=> L-Glutamine + 2-Oxoglutarate + NADPH + H+ (R00114, EC 1.4.1.13). Catalysed by glutamate synthase (NADPH) large chain: BSL056_10240; glutamate synthase (NADPH) small chain: BSL056_10235.
  L-Glutamate <=> (S)-1-Pyrroline-5-carboxylate. (S)-1-Pyrroline-5-carboxylate + NAD+ + 2 H2O <=> L-Glutamate + NADH + H+ (R00707, EC 1.2.1.88). Catalysed by 1-pyrroline-5-carboxylate dehydrogenase: BSL056_01830.
  2-Oxoglutarate <=> L-Glutamate. L-Glutamate + NAD+ + H2O <=> 2-Oxoglutarate + Ammonia + NADH + H+ (R00243, EC 1.4.1.2). Catalysed by glutamate dehydrogenase: BSL056_11340.
  Glyoxylate <=> Glycolate. Glycolate + NADP+ <=> Glyoxylate + NADPH + H+ (R00465, EC 1.1.1.79). Catalysed by glyoxylate/hydroxypyruvate/2-ketogluconate reductase: BSL056_17300.
  L-erythro-4-Hydroxyglutamate <=> L-1-Pyrroline-3-hydroxy-5-carboxylate. L-1-Pyrroline-3-hydroxy-5-carboxylate + NAD+ + 2 H2O <=> L-erythro-4-Hydroxyglutamate + NADH + H+ (R04444, EC 1.2.1.88). Catalysed by 1-pyrroline-5-carboxylate dehydrogenase: BSL056_01830.
  L-erythro-4-Hydroxyglutamate <=> L-1-Pyrroline-3-hydroxy-5-carboxylate. L-1-Pyrroline-3-hydroxy-5-carboxylate + NADP+ + 2 H2O <=> L-erythro-4-Hydroxyglutamate + NADPH + H+ (R04445, EC 1.2.1.88). Catalysed by 1-pyrroline-5-carboxylate dehydrogenase: BSL056_01830.
  L-erythro-4-Hydroxyglutamate <=> L-4-Hydroxyglutamate semialdehyde. L-erythro-4-Hydroxyglutamate + NADH + H+ <=> L-4-Hydroxyglutamate semialdehyde + NAD+ + H2O (R05051, EC 1.2.1.88). Catalysed by 1-pyrroline-5-carboxylate dehydrogenase: BSL056_01830.
  (4R)-4-Hydroxy-2-oxoglutarate <=> L-erythro-4-Hydroxyglutamate. D-Aspartate + (4R)-4-Hydroxy-2-oxoglutarate <=> Oxaloacetate + L-erythro-4-Hydroxyglutamate (R05053, EC 2.6.1.21). Catalysed by D-alanine transaminase: BSL056_04845.
  Glyoxylate <=> Glycolate. Glycolate + Acceptor <=> Glyoxylate + Reduced acceptor (R00476, EC 1.1.99.14). Catalysed by glycolate dehydrogenase FAD-linked subunit: BSL056_10115; glycolate dehydrogenase iron-sulfur subunit: BSL056_10120.
  Pyridoxine <=> Pyridoxine phosphate. ATP + Pyridoxine <=> ADP + Pyridoxine phosphate (R01909, EC 2.7.1.35). Catalysed by pyridoxine kinase: BSL056_18845.
  Glycine <=> L-2-Amino-3-oxobutanoic acid. Acetyl-CoA + Glycine <=> CoA + L-2-Amino-3-oxobutanoic acid (R00371, EC 2.3.1.29). Catalysed by glycine C-acetyltransferase: BSL056_08330.
  L-Threonine <=> L-2-Amino-3-oxobutanoic acid. L-Threonine + NAD+ <=> L-2-Amino-3-oxobutanoic acid + NADH + H+ (R01465, EC 1.1.1.103). Catalysed by threonine 3-dehydrogenase: BSL056_08325.
  Hydrogen cyanide <=> Ammonia. Hydrogen cyanide + 2 H2O <=> Ammonia + Formate (R00152, EC 3.5.5.-). Catalysed by cyanide dihydratase: BSL056_11825.
  alpha-Aminopropiononitrile <=> Alanine. alpha-Aminopropiononitrile + 2 H2O <=> Alanine + Ammonia (R03542, EC 3.5.5.1). Catalysed by nitrilase: BSL056_09820.
  gamma-Amino-gamma-cyanobutanoate <=> Glutamate. gamma-Amino-gamma-cyanobutanoate + 2 H2O <=> Glutamate + Ammonia (R01887, EC 3.5.5.1). Catalysed by nitrilase: BSL056_09820.
  L-Aspartate <=> D-Aspartate (R00491, EC 5.1.1.13). Catalysed by aspartate racemase: BSL056_06015.
  Acetate <=> Acetyl adenylate. ATP + Acetate <=> Diphosphate + Acetyl adenylate (R00316, EC 6.2.1.1). Catalysed by acetyl-CoA synthetase: BSL056_10050, BSL056_14700, BSL056_14790.
  Acetyl adenylate <=> Acetyl-CoA. Acetyl adenylate + CoA <=> AMP + Acetyl-CoA (R00236, EC 6.2.1.1). Catalysed by acetyl-CoA synthetase: BSL056_10050, BSL056_14700, BSL056_14790.
  Acetaldehyde <=> Acetate. Acetaldehyde + NAD+ + H2O <=> Acetate + NADH + H+ (R00710, EC 1.2.1.3). Catalysed by aldehyde dehydrogenase (NAD+): BSL056_10030, BSL056_10470, BSL056_18825.
  Pyruvate <=> Acetyl phosphate. Pyruvate + Orthophosphate + Oxygen <=> Acetyl phosphate + Hydrogen peroxide + CO2 (R00207, EC 1.2.3.3). Catalysed by pyruvate oxidase: BSL056_02350.
  Acetyl phosphate <=> Acetate. Acetyl phosphate + H2O <=> Acetate + Orthophosphate (R00317, EC 3.6.1.7). Catalysed by acylphosphatase: BSL056_03740.
  Pyruvate <=> Acetyl-CoA. Pyruvate + CoA + NAD+ <=> Acetyl-CoA + CO2 + NADH + H+ (R00209, EC 1.2.1.104). Catalysed by pyruvate dehydrogenase E1 component subunit alpha: BSL056_07035; pyruvate dehydrogenase E1 component subunit beta: BSL056_07040; dihydrolipoyl dehydrogenase: BSL056_02580, BSL056_06040, BSL056_06210, BSL056_07050, BSL056_11915; pyruvate dehydrogenase E2 component (dihydrolipoyllysine-residue acetyltransferase): BSL056_02575, BSL056_06205, BSL056_07045.
  Pyruvate <=> (S)-Lactate. (S)-Lactate + NAD+ <=> Pyruvate + NADH + H+ (R00703, EC 1.1.1.27). Catalysed by L-lactate dehydrogenase: BSL056_01680.
  Pyruvate <=> L-Cysteine. L-Cysteine + H2O <=> Hydrogen sulfide + Pyruvate + Ammonia (R00782, EC 4.4.1.1, 4.4.1.13). Catalysed by cysteine-S-conjugate beta-lyase: BSL056_05870; cysteine-S-conjugate beta-lyase: BSL056_15885; cystathionine gamma-lyase / homocysteine desulfhydrase: BSL056_12965.
  L-Cystine <=> Thiocysteine. L-Cystine + H2O <=> Pyruvate + Ammonia + Thiocysteine (R02408, EC 4.4.1.1, 4.4.1.13). Catalysed by cysteine-S-conjugate beta-lyase: BSL056_05870; cysteine-S-conjugate beta-lyase: BSL056_15885; cystathionine gamma-lyase / homocysteine desulfhydrase: BSL056_12965.
  Pyruvate <=> D-Alanine. D-Alanine + 2-Oxoglutarate <=> Pyruvate + D-Glutamate (R01148, EC 2.6.1.21). Catalysed by D-alanine transaminase: BSL056_04845.
  D-Alanine <=> D-Alanyl-D-alanine. ATP + 2 D-Alanine <=> ADP + Orthophosphate + D-Alanyl-D-alanine (R01150, EC 6.3.2.4). Catalysed by D-alanine-D-alanine ligase: BSL056_02450.
  D-Alanine <=> O-D-Alanyl-poly(ribitol phosphate). ATP + D-Alanine + Poly(ribitol phosphate) <=> AMP + Diphosphate + O-D-Alanyl-poly(ribitol phosphate) (R02718, EC 6.1.1.13). Catalysed by D-alanine--poly(phosphoribitol) ligase subunit 1: BSL056_13830; D-alanine--poly(phosphoribitol) ligase subunit 2: BSL056_13820.
  Pyruvate <=> D-Alanine. D-Amino acid + Pyruvate <=> 2-Oxo acid + D-Alanine (R01344, EC 2.6.1.21). Catalysed by D-alanine transaminase: BSL056_04845.
  L-Cysteine + [Enzyme]-cysteine <=> [Enzyme]-S-sulfanylcysteine. [Enzyme]-cysteine + L-Cysteine <=> [Enzyme]-S-sulfanylcysteine + L-Alanine (R07460, EC 2.8.1.7). Catalysed by cysteine desulfurase: BSL056_13130, BSL056_13305, BSL056_14715.
  Taurine <=> Sulfoacetaldehyde. Taurine + Pyruvate <=> Sulfoacetaldehyde + L-Alanine (R05652, EC 2.6.1.77). Catalysed by taurine-pyruvate aminotransferase: BSL056_04655.
  Phosphoenolpyruvate <=> Pyruvate. Nucleoside triphosphate + Pyruvate <=> NDP + Phosphoenolpyruvate (R02320, EC 2.7.1.40). Catalysed by pyruvate kinase: BSL056_14510.
  Oxaloacetate <=> L-Aspartate. L-Aspartate + H2O + Oxygen <=> Oxaloacetate + Ammonia + Hydrogen peroxide (R00357, EC 1.4.3.16). Catalysed by L-aspartate oxidase: BSL056_13300.
  Glyoxylate <=> Glycolate. Glycolate + NAD+ <=> Glyoxylate + NADH + H+ (R00717, EC 1.1.1.26). Catalysed by glyoxylate reductase: BSL056_16255.
  2-Oxoglutarate <=> Succinyl-CoA. 2-Oxoglutarate + CoA + NAD+ <=> Succinyl-CoA + CO2 + NADH + H+ (R08549, EC 1.2.1.105). Catalysed by 2-oxoglutarate dehydrogenase E1 component: BSL056_10500; dihydrolipoyl dehydrogenase: BSL056_02580, BSL056_06040, BSL056_06210, BSL056_07050, BSL056_11915; 2-oxoglutarate dehydrogenase E2 component (dihydrolipoamide succinyltransferase): BSL056_10495.
  D-Glutamate <=> D-Glutamine. D-Glutamine + H2O <=> D-Glutamate + Ammonia (R01579, EC 3.5.1.2). Catalysed by glutaminase: BSL056_01500, BSL056_07155; phosphoribosylformylglycinamidine synthase subunit PurQ / glutaminase: BSL056_03180.
  5'-Methylthioadenosine <=> 5'-S-Methyl-5'-thioinosine. 5'-Methylthioadenosine + H2O <=> 5'-S-Methyl-5'-thioinosine + Ammonia (R09660, EC 3.5.4.31). Catalysed by 5-methylthioadenosine/S-adenosylhomocysteine deaminase: BSL056_14690.
  2-Hydroxy-6-oxoocta-2,4,7-trienoate <=> 3-Vinylcatechol. 3-Vinylcatechol + Oxygen <=> 2-Hydroxy-6-oxoocta-2,4,7-trienoate (R05404, EC 1.13.11.2). Catalysed by catechol 2,3-dioxygenase: BSL056_19255.
  (S)-3-Hydroxyisobutyrate <=> (S)-Methylmalonate semialdehyde. (S)-3-Hydroxyisobutyrate + NAD+ <=> (S)-Methylmalonate semialdehyde + NADH + H+ (R05066, EC 1.1.1.31). Catalysed by 3-hydroxyisobutyrate dehydrogenase: BSL056_06700.
  (S)-Methylmalonate semialdehyde <=> Propanoyl-CoA. (S)-Methylmalonate semialdehyde + CoA + NAD+ <=> Propanoyl-CoA + CO2 + NADH + H+ (R00935, EC 1.2.1.27). Catalysed by malonate-semialdehyde dehydrogenase (acetylating) / methylmalonate-semialdehyde dehydrogenase: BSL056_09895.
  (S)-Methylmalonate semialdehyde <=> Methylmalonate. (S)-Methylmalonate semialdehyde + NAD+ + H2O <=> Methylmalonate + NADH + H+ (R03869, EC 1.2.1.3). Catalysed by aldehyde dehydrogenase (NAD+): BSL056_10030, BSL056_10470, BSL056_18825.
  (S)-Methylmalonate semialdehyde <=> L-3-Aminoisobutanoate. L-3-Aminoisobutanoate + 2-Oxoglutarate <=> (S)-Methylmalonate semialdehyde + L-Glutamate (R04188, EC 2.6.1.22). Catalysed by 4-aminobutyrate aminotransferase / (S)-3-amino-2-methylpropionate transaminase / 5-aminovalerate transaminase: BSL056_02115.
  2-Methylpropanoyl-CoA <=> [Dihydrolipoyllysine-residue (2-methylpropanoyl)transferase] S-(2-methylpropanoyl)dihydrolipoyllysine. 2-Methylpropanoyl-CoA + Enzyme N6-(dihydrolipoyl)lysine <=> CoA + [Dihydrolipoyllysine-residue (2-methylpropanoyl)transferase] S-(2-methylpropanoyl)dihydrolipoyllysine (R02662, EC 2.3.1.168). Catalysed by 2-oxoisovalerate dehydrogenase E2 component (dihydrolipoyl transacylase): BSL056_11900.
  D-Phenylalanine <=> Phenylpyruvate. D-Phenylalanine + 2-Oxoglutarate <=> Phenylpyruvate + D-Glutamate (R01582, EC 2.6.1.21). Catalysed by D-alanine transaminase: BSL056_04845.
  2-Phenylacetamide <=> Phenylacetic acid. 2-Phenylacetamide + H2O <=> Phenylacetic acid + Ammonia (R02540, EC 3.5.1.4). Catalysed by amidase: BSL056_01445.
  Itaconate <=> Itaconyl-CoA. ATP + Itaconate + CoA <=> ADP + Orthophosphate + Itaconyl-CoA (R02404, EC 6.2.1.5). Catalysed by succinyl-CoA synthetase alpha subunit: BSL056_07835; succinyl-CoA synthetase beta subunit: BSL056_07830.
  Glycerone phosphate <=> Methylglyoxal. Glycerone phosphate <=> Methylglyoxal + Orthophosphate (R01016, EC 4.2.3.3). Catalysed by methylglyoxal synthase: BSL056_11080.
  GTP <=> Guanosine 3'-diphosphate 5'-triphosphate. ATP + GTP <=> AMP + Guanosine 3'-diphosphate 5'-triphosphate (R00429, EC 2.7.6.5). Catalysed by GTP diphosphokinase / guanosine-3',5'-bis(diphosphate) 3'-diphosphatase: BSL056_13175; GTP pyrophosphokinase: BSL056_05725, BSL056_19065.
  Guanosine 3',5'-bis(diphosphate) <=> GDP. Guanosine 3',5'-bis(diphosphate) + H2O <=> GDP + Diphosphate (R00336, EC 3.1.7.2). Catalysed by GTP diphosphokinase / guanosine-3',5'-bis(diphosphate) 3'-diphosphatase: BSL056_13175.
  GDP <=> GTP. GTP + Pyruvate <=> GDP + Phosphoenolpyruvate (R00430, EC 2.7.1.40). Catalysed by pyruvate kinase: BSL056_14510.
  Guanine <=> GMP. GMP + Diphosphate <=> Guanine + 5-Phospho-alpha-D-ribose 1-diphosphate (R01229, EC 2.4.2.22, 2.4.2.8). Catalysed by hypoxanthine phosphoribosyltransferase: BSL056_00425; xanthine phosphoribosyltransferase: BSL056_10905.
  Xanthine <=> Xanthosine 5'-phosphate. Xanthosine 5'-phosphate + Diphosphate <=> Xanthine + 5-Phospho-alpha-D-ribose 1-diphosphate (R02142, EC 2.4.2.22, 2.4.2.8). Catalysed by hypoxanthine phosphoribosyltransferase: BSL056_00425; xanthine phosphoribosyltransferase: BSL056_10905.
  Xanthosine 5'-phosphate <=> Xanthosine. Xanthosine 5'-phosphate + H2O <=> Xanthosine + Orthophosphate (R02719, EC 3.1.3.5). Catalysed by 5'-nucleotidase: BSL056_16310; 2',3'-cyclic-nucleotide 2'-phosphodiesterase / 3'-nucleotidase / 5'-nucleotidase: cpdB.
  Xanthosine <=> Xanthine. Xanthosine + Orthophosphate <=> Xanthine + alpha-D-Ribose 1-phosphate (R02297, EC 2.4.2.1). Catalysed by purine-nucleoside phosphorylase: BSL056_11595; purine-nucleoside phosphorylase: BSL056_10605.
  dGTP <=> dGMP. dGTP + H2O <=> dGMP + Diphosphate (R01855, EC 3.6.1.-). Catalysed by XTP/dITP diphosphohydrolase: BSL056_13875.
  Deoxyguanosine <=> dGMP. ATP + Deoxyguanosine <=> ADP + dGMP (R01967, EC 2.7.1.113). Catalysed by deoxyguanosine kinase: BSL056_00120.
  Deoxyguanosine <=> dGMP. dGMP + H2O <=> Deoxyguanosine + Orthophosphate (R01968, EC 3.1.3.5). Catalysed by 5'-nucleotidase: BSL056_16310; 2',3'-cyclic-nucleotide 2'-phosphodiesterase / 3'-nucleotidase / 5'-nucleotidase: cpdB.
  Deoxyguanosine <=> Guanine. Deoxyguanosine + Orthophosphate <=> Guanine + 2-Deoxy-D-ribose 1-phosphate (R01969, EC 2.4.2.1). Catalysed by purine-nucleoside phosphorylase: BSL056_11595; purine-nucleoside phosphorylase: BSL056_10605.
  Dihydrofolate <=> Folate. Dihydrofolate + NAD+ <=> Folate + NADH + H+ (R02235, EC 1.5.1.3). Catalysed by dihydrofolate reductase: BSL056_10760.
  Folate <=> Tetrahydrofolate. Tetrahydrofolate + 2 NAD+ <=> Folate + 2 NADH + 2 H+ (R00937, EC 1.5.1.3). Catalysed by dihydrofolate reductase: BSL056_10760.
  Tetrahydrofolate <=> 10-Formyltetrahydrofolate. 10-Formyltetrahydrofolate + H2O <=> Formate + Tetrahydrofolate (R00944, EC 3.5.1.10). Catalysed by formyltetrahydrofolate deformylase: BSL056_06355.
  Folinic acid <=> 5,10-Methenyltetrahydrofolate. ATP + Folinic acid + H+ <=> ADP + Orthophosphate + 5,10-Methenyltetrahydrofolate (R02301, EC 6.3.3.2). Catalysed by 5-formyltetrahydrofolate cyclo-ligase: BSL056_12290.
  Tetrahydrofolate <=> 10-Formyltetrahydrofolate. L-Methionyl-tRNA + 10-Formyltetrahydrofolate <=> Tetrahydrofolate + N-Formylmethionyl-tRNA (R03940, EC 2.1.2.9). Catalysed by methionyl-tRNA formyltransferase: BSL056_07655.
  Tetrahydrofolate <=> 5,10-Methenyltetrahydrofolate. 5'-Phosphoribosylglycinamide + 5,10-Methenyltetrahydrofolate + H2O <=> 5'-Phosphoribosyl-N-formylglycinamide + Tetrahydrofolate (R04326, EC 2.1.2.2). Catalysed by phosphoribosylglycinamide formyltransferase 1: BSL056_03200.
  Folate <=> Tetrahydrofolate. Tetrahydrofolate + 2 NADP+ <=> Folate + 2 NADPH + 2 H+ (R00940, EC 1.5.1.3). Catalysed by dihydrofolate reductase: BSL056_10760.
  Dihydrofolate <=> Folate. Dihydrofolate + NADP+ <=> Folate + NADPH + H+ (R02236, EC 1.5.1.3). Catalysed by dihydrofolate reductase: BSL056_10760.
  L-Methionine <=> Methanethiol. O-Acetyl-L-homoserine + Methanethiol <=> L-Methionine + Acetate (R00651, EC 2.5.1.49). Catalysed by O-acetylhomoserine (thiol)-lyase: BSL056_04440.
  Adenosine <=> Adenine. Adenosine + Orthophosphate <=> Adenine + alpha-D-Ribose 1-phosphate (R01561, EC 2.4.2.1). Catalysed by purine-nucleoside phosphorylase: BSL056_11595; purine-nucleoside phosphorylase: BSL056_10605; purine-nucleoside/S-methyl-5'-thioadenosine phosphorylase / adenosine deaminase: BSL056_07470.
  AMP <=> Adenine. AMP + Diphosphate <=> Adenine + 5-Phospho-alpha-D-ribose 1-diphosphate (R00190, EC 2.4.2.7). Catalysed by adenine phosphoribosyltransferase: BSL056_13180.
  dATP <=> dADP. dATP + Pyruvate <=> dADP + Phosphoenolpyruvate (R01138, EC 2.7.1.40). Catalysed by pyruvate kinase: BSL056_14510.
  dADP <=> dAMP. ATP + dAMP <=> ADP + dADP (R01547, EC 2.7.4.3). Catalysed by adenylate kinase: BSL056_00845.
  dAMP <=> Deoxyadenosine. dAMP + H2O <=> Deoxyadenosine + Orthophosphate (R02088, EC 3.1.3.5). Catalysed by 5'-nucleotidase: BSL056_16310; 2',3'-cyclic-nucleotide 2'-phosphodiesterase / 3'-nucleotidase / 5'-nucleotidase: cpdB.
  Deoxyadenosine <=> Adenine. Deoxyadenosine + Orthophosphate <=> Adenine + 2-Deoxy-D-ribose 1-phosphate (R02557, EC 2.4.2.1). Catalysed by purine-nucleoside phosphorylase: BSL056_11595; purine-nucleoside phosphorylase: BSL056_10605.
  dAMP <=> Deoxyadenosine. ATP + Deoxyadenosine <=> ADP + dAMP (R02089, EC 2.7.1.76). Catalysed by deoxyadenosine/deoxycytidine kinase: BSL056_00115.
  Methanesulfonic acid <=> Sulfite. Methanesulfonic acid + Reduced FMN + Oxygen <=> FMN + Sulfite + H2O + Formaldehyde (R10206, EC 1.14.14.34, 1.14.14.5). Catalysed by alkanesulfonate monooxygenase: BSL056_04465.
  L-Methionine <=> L-Methionine S-oxide. L-Methionine + Thioredoxin disulfide + H2O <=> L-Methionine S-oxide + Thioredoxin (R02025, EC 1.8.4.14). Catalysed by L-methionine (R)-S-oxide reductase: BSL056_14745.
  Cob(I)yrinate a,c diamide <=> Adenosyl cobyrinate a,c diamide. Cob(I)yrinate a,c diamide + ATP <=> Adenosyl cobyrinate a,c diamide + Triphosphate (R05220, EC 2.5.1.17). Catalysed by cob(I)alamin adenosyltransferase: BSL056_16645.
  1-(5'-Phosphoribosyl)-5-amino-4-imidazolecarboxamide <=> 5-Amino-4-imidazolecarboxyamide. 1-(5'-Phosphoribosyl)-5-amino-4-imidazolecarboxamide + Diphosphate <=> 5-Amino-4-imidazolecarboxyamide + 5-Phospho-alpha-D-ribose 1-diphosphate (R04378, EC 2.4.2.7). Catalysed by adenine phosphoribosyltransferase: BSL056_13180.
  Hypoxanthine <=> Adenine. Adenine + H2O <=> Hypoxanthine + Ammonia (R01244, EC 3.5.4.2). Catalysed by adenine deaminase: BSL056_03255, BSL056_07000.
  Hypoxanthine <=> Deoxyinosine. Deoxyinosine + Orthophosphate <=> Hypoxanthine + 2-Deoxy-D-ribose 1-phosphate (R02748, EC 2.4.2.1). Catalysed by purine-nucleoside phosphorylase: BSL056_11595; purine-nucleoside phosphorylase: BSL056_10605.
  IMP <=> Hypoxanthine. IMP + Diphosphate <=> Hypoxanthine + 5-Phospho-alpha-D-ribose 1-diphosphate (R01132, EC 2.4.2.8). Catalysed by hypoxanthine phosphoribosyltransferase: BSL056_00425.
  Dimethylallyl diphosphate <=> tRNA containing 6-isopentenyladenosine. Dimethylallyl diphosphate + tRNA adenine <=> Diphosphate + tRNA containing 6-isopentenyladenosine (R01122, EC 2.5.1.75). Catalysed by tRNA dimethylallyltransferase: BSL056_08440.
  3-Methyl-2-oxobutanoic acid <=> L-Valine. L-Valine + H2O + NAD+ <=> 3-Methyl-2-oxobutanoic acid + Ammonia + NADH + H+ (R01434, EC 1.4.1.9). Catalysed by leucine dehydrogenase: BSL056_11925.
  3-Methyl-2-oxobutanoic acid <=> [Dihydrolipoyllysine-residue (2-methylpropanoyl)transferase] S-(2-methylpropanoyl)dihydrolipoyllysine. 3-Methyl-2-oxobutanoic acid + Enzyme N6-(lipoyl)lysine <=> [Dihydrolipoyllysine-residue (2-methylpropanoyl)transferase] S-(2-methylpropanoyl)dihydrolipoyllysine + CO2 (R01701, EC 1.2.4.4). Catalysed by 2-oxoisovalerate dehydrogenase E1 component subunit alpha: BSL056_11910; 2-oxoisovalerate dehydrogenase E1 component subunit beta: BSL056_11905.
  2-Oxobutanoate <=> 2-(alpha-Hydroxypropyl)thiamine diphosphate. 2-Oxobutanoate + Thiamin diphosphate <=> 2-(alpha-Hydroxypropyl)thiamine diphosphate + CO2 (R10996, EC 1.2.4.4). Catalysed by 2-oxoisovalerate dehydrogenase E1 component subunit alpha: BSL056_11910; 2-oxoisovalerate dehydrogenase E1 component subunit beta: BSL056_11905.
  2-(alpha-Hydroxypropyl)thiamine diphosphate <=> Enzyme N6-(S-propyldihydrolipoyl)lysine. 2-(alpha-Hydroxypropyl)thiamine diphosphate + Enzyme N6-(lipoyl)lysine <=> Enzyme N6-(S-propyldihydrolipoyl)lysine + Thiamin diphosphate (R10997, EC 1.2.4.4). Catalysed by 2-oxoisovalerate dehydrogenase E1 component subunit alpha: BSL056_11910; 2-oxoisovalerate dehydrogenase E1 component subunit beta: BSL056_11905.
  (S)-3-Methyl-2-oxopentanoic acid <=> L-Isoleucine. L-Isoleucine + NAD+ + H2O <=> (S)-3-Methyl-2-oxopentanoic acid + Ammonia + NADH + H+ (R02196, EC 1.4.1.9). Catalysed by leucine dehydrogenase: BSL056_11925.
  (S)-3-Methyl-2-oxopentanoic acid <=> [Dihydrolipoyllysine-residue (2-methylpropanoyl)transferase] S-(2-methylbutanoyl)dihydrolipoyllysine. (S)-3-Methyl-2-oxopentanoic acid + Enzyme N6-(lipoyl)lysine <=> [Dihydrolipoyllysine-residue (2-methylpropanoyl)transferase] S-(2-methylbutanoyl)dihydrolipoyllysine + CO2 (R04225, EC 1.2.4.4). Catalysed by 2-oxoisovalerate dehydrogenase E1 component subunit alpha: BSL056_11910; 2-oxoisovalerate dehydrogenase E1 component subunit beta: BSL056_11905.
  (S)-2-Methylbutanoyl-CoA <=> [Dihydrolipoyllysine-residue (2-methylpropanoyl)transferase] S-(2-methylbutanoyl)dihydrolipoyllysine. (S)-2-Methylbutanoyl-CoA + Enzyme N6-(dihydrolipoyl)lysine <=> CoA + [Dihydrolipoyllysine-residue (2-methylpropanoyl)transferase] S-(2-methylbutanoyl)dihydrolipoyllysine (R03174, EC 2.3.1.168). Catalysed by 2-oxoisovalerate dehydrogenase E2 component (dihydrolipoyl transacylase): BSL056_11900.
  alpha-D-Glucose <=> D-Fructose (R00878, EC 5.3.1.5). Catalysed by xylose isomerase: BSL056_10315.
  D-Fructose <=> D-Fructose 6-phosphate. ATP + D-Fructose <=> ADP + D-Fructose 6-phosphate (R00760, EC 2.7.1.4). Catalysed by fructokinase: BSL056_01345, BSL056_16810.
  D-Fructose 1-phosphate <=> Glycerone phosphate. D-Fructose 1-phosphate <=> Glycerone phosphate + D-Glyceraldehyde (R02568, EC 4.1.2.13). Catalysed by fructose-bisphosphate aldolase, class II: BSL056_18435.
  D-Fructose 1-phosphate <=> D-Fructose 1,6-bisphosphate. ATP + D-Fructose 1-phosphate <=> ADP + D-Fructose 1,6-bisphosphate (R13203, EC 2.7.1.56). Catalysed by 1-phosphofructokinase: BSL056_06945.
